Cardiolipin Biosynthesis CL(11:0/i-16:0/i-16:0/i-19:0) (SMP0188318)

Organism: Homo sapiens
Category: Metabolite Pathway / Metabolic

Reactions among these elements:
1. Dihydroxyacetone phosphate + NADH => Glycerol 3-phosphate + NAD; enzyme: Glycerol-3-phosphate dehydrogenase [NAD(+)], cytoplasmic (GPD1)

Proteins:
Glycerol-3-phosphate dehydrogenase [NAD(+)], cytoplasmic (GPD1, P21695); 1-Acyl-sn-glycerol-3-phosphate acyltransferase epsilon (AGPAT5, Q9NUQ2); Phosphatidate cytidylyltransferase 2 (CDS2, O95674); CDP-diacylglycerol--glycerol-3-phosphate 3-phosphatidyltransferase, mitochondrial (PGS1, Q32NB8); Phosphatidylglycerophosphatase and protein-tyrosine phosphatase 1 (PTPMT1, Q8WUK0); Cardiolipin synthase (CRLS1, Q9UJA2); Glycerol-3-phosphate acyltransferase

Genes in the diagram:
GPAM

Metabolites:
CDP-DG(i-16:0/i-19:0); Coenzyme A; Cytidine monophosphate; Cytidine triphosphate; Dihydroxyacetone phosphate; Glycerol 3-phosphate; Hydrogen Ion; Isohexadecanoyl-CoA; NAD; NADH; PG(16:0/16:0); Phosphate; Pyrophosphate; Undecanoyl-CoA; Water

Summary:
Cardiolipin (CL) is an important component of the inner mitochondrial membrane where it constitutes about 20% of the total lipid composition. It is essential for the optimal function of numerous enzymes that are involved in mitochondrial energy metabolism (Wikipedia). Cardiolipin biosynthesis occurs mainly in the mitochondria, but there also exists an alternative synthesis route for CDP-diacylglycerol that takes place in the endoplasmic reticulum. This second route may supplement this pathway. All membrane-localized enzymes are coloured dark green in the image. First, dihydroxyacetone phosphate (or glycerone phosphate) from glycolysis is used by the cytosolic enzyme glycerol-3-phosphate dehydrogenase [NAD(+)] to synthesize sn-glycerol 3-phosphate. Second, the mitochondrial outer membrane enzyme glycerol-3-phosphate acyltransferase esterifies an acyl-group to the sn-1 position of sn-glycerol 3-phosphate to form 1-acyl-sn-glycerol 3-phosphate (lysophosphatidic acid or LPA). Third, the enzyme 1-acyl-sn-glycerol-3-phosphate acyltransferase converts LPA into phosphatidic acid (PA or 1,2-diacyl-sn-glycerol 3-phosphate) by esterifying an acyl-group to the sn-2 position of the glycerol backbone. PA is then transferred to the inner mitochondrial membrane to continue cardiolipin synthesis. Fourth, magnesium-dependent phosphatidate cytidylyltransferase catalyzes the conversion of PA into CDP-diacylglycerol. Fifth, CDP-diacylglycerol--glycerol-3-phosphate 3-phosphatidyltransferase synthesizes phosphatidylglycerophosphate (PGP). Sixth, phosphatidylglycerophosphatase and protein-tyrosine phosphatase dephosphorylates PGP to form phosphatidylglycerol (PG). Last, cardiolipin synthase catalyzes the synthesis of cardiolipin by transferring a phosphatidyl group from a second CDP-diacylglycerol to PG. It requires a divalent metal cation cofactor.

References:
PMID 16678169, PMID 21173190, PMID 22409430, PMID 18238778, PMID 16460752, PMID 24549054, PMID 7772607, PMID 14702039, PMID 17974005